One subsystem of 2018-23-05-mb-genC3 (MaryAnnBlaetke/CBM_C3_C4_Metabolism), a genome-scale metabolic model of Arabidopsis thaliana: 22 reactions and 46 genes.
The model file names no subsystems; reactions are grouped by the subsystem or pathway that their identifiers have in BiGG, VMH, KEGG or MetaCyc, so a group may be only a fragment of its pathway.

- CoA + Succinyldihydrolipoamide -> Dihydrolipoamide + Succinyl-CoA in the mitochondrion. DHL succinyltransferase (EC 2.3.1.61), encoded by AT5G55070 or AT4G26910. KEGG R02570.
- ADP + Orthophosphate + Succinyl-CoA <-> ATP + CoA + Succinate in the mitochondrion. SCA-CoA ligase (EC 6.2.1.5), encoded by (AT5G08300 or AT5G23250) and AT2G20420. KEGG R00405.
- Ubiquinone + Succinate -> Fumarate + Ubiquinol in the mitochondrion. SCA dehydrogenase (Q) (EC 1.3.5.1), encoded by (SDH1-1 [AT5G66760] or SDH1-2 [AT2G18450]) and (SDH2-1 [AT3G27380] or SDH2-2 [AT5G40650] or SDH2-3 [AT5G65165]) and (SDH3-1 [AT5G09600] or SDH3-2 [AT4G32210]) and SDH4 [AT2G46505] and SDH5 [AT1G47420] and SDH6 [AT1G08480] and (SDH7 [AT3G47833] or SDH7 [AT5G62575]) and SDH8 [AT2G46390]. KEGG R02164.
- Fumarate + H2O, water -> Malate in the mitochondrion. Fum hydratase (EC 4.2.1.2), encoded by FUM1 [AT2G47510] or FUM2 [AT5G50950]. KEGG R01082.
- Malate + NAD+ <-> H+, proton + NADH + Oxaloacetate in the mitochondrion. Mal dehydrogenase (EC 1.1.1.37), encoded by mMDH1 [AT1G53240] or MDH [AT3G47520] or mMDH2 [AT3G15020]. KEGG R00342.
- Acetyl-Coenzyme A + H2O, water + Oxaloacetate -> Citrate + CoA + H+, proton in the mitochondrion. Cit synthase (EC 2.3.3.16), encoded by ATCS [AT2G44350] or CSY5 [AT3G60100]. KEGG R00351.
- Citrate -> H2O, water + cis-Aconitate in the mitochondrion. Aconitase dehydration (EC 4.2.1.3), encoded by ACO1 [AT4G35830] or ACO3 [AT2G05710] or ACO2 [AT4G26970]. KEGG R01325.
- H2O, water + cis-Aconitate -> Isocitrate in the mitochondrion. Aconitase hydration (EC 4.2.1.3), encoded by ACO1 [AT4G35830] or ACO3 [AT2G05710] or ACO2 [AT4G26970]. KEGG R01900.
- NAD+ + Isocitrate -> CO2, carbon dioxide + alpha-Ketoglutarate, 2-Oxoglutarate + NADH in the mitochondrion. iCit dehydrogenase (EC 1.1.1.41), encoded by (IDH1 [AT4G35260] or IDH2 [AT2G17130] or IDH-III [AT4G35650]) and (IDH-V [AT5G03290] or IDH-VI [AT3G09810]). KEGG R00709.
- Malate + NAD+ -> CO2, carbon dioxide + NADH + Pyruvate in the mitochondrion. Mal dehydrogenase (EC 1.1.1.37), encoded by NAD-ME1 [AT2G13560]. KEGG R00342.
- Malate + NAD+ <-> H+, proton + NADH + Oxaloacetate in the peroxisome. Mal dehydrogenase (EC 1.1.1.37), encoded by PMDH1 [AT2G22780] or PMDH2 [AT5G09660]. KEGG R00342.
- Malate + NAD+ <-> H+, proton + NADH + Oxaloacetate in the chloroplast. Mal dehydrogenase (EC 1.1.1.37), encoded by mMDH1 [AT1G53240] or MDH [AT3G47520] or PMDH1 [AT2G22780] or c-NAD-MDH1 [AT1G04410] or PMDH2 [AT5G09660]. KEGG R00342.
- Acetyl-Coenzyme A + H2O, water + Oxaloacetate -> Citrate + CoA + H+, proton in the chloroplast. Cit synthase (EC 2.3.3.16), encoded by ATCS [AT2G44350]. KEGG R00351.
- Citrate -> H2O, water + cis-Aconitate in the chloroplast. Aconitase dehydration (EC 4.2.1.3), encoded by ACO3 [AT2G05710] or ACO2 [AT4G26970]. KEGG R01325.
- H2O, water + cis-Aconitate -> Isocitrate in the chloroplast. Aconitase hydration (EC 4.2.1.3), encoded by ACO3 [AT2G05710] or ACO2 [AT4G26970]. KEGG R01900.
- Malate + NAD+ <-> NADH + H+, proton + Oxaloacetate in the cytosol. Mal dehydrogenase (EC 1.1.1.37), encoded by c-NAD-MDH2 [AT5G43330] or c-NAD-MDH3 [AT5G56720] or PMDH2 [AT5G09660] or c-NAD-MDH1 [AT1G04410] or mMDH1 [AT1G53240] or mMDH2 [AT3G15020]. KEGG R00342.
- H+, proton + NAD+ + Isocitrate -> CO2, carbon dioxide + alpha-Ketoglutarate, 2-Oxoglutarate + NADH + H+, proton in the cytosol. iCit dehydrogenase (EC 1.1.1.41), encoded by IDH-IV [AT1G32480]. KEGG R00709.
- Acetyl-Coenzyme A + H2O, water + Oxaloacetate -> Citrate + CoA + H+, proton in the cytosol. Cit synthase (EC 2.3.3.16), encoded by CSY3 [AT2G42790] or CSY1 [AT3G58740]. KEGG R00351.
- Citrate -> H2O, water + cis-Aconitate in the cytosol. Aconitase dehydration (EC 4.2.1.3), encoded by ACO1 [AT4G35830] or ACO3 [AT2G05710] or ACO2 [AT4G26970]. KEGG R01325.
- H2O, water + cis-Aconitate -> Isocitrate in the cytosol. Aconitase hydration (EC 4.2.1.3), encoded by ACO1 [AT4G35830] or ACO3 [AT2G05710] or ACO2 [AT4G26970]. KEGG R01900.
- Fumarate + H2O, water -> Malate in the cytosol. Fum hydratase (EC 4.2.1.2), encoded by FUM2 [AT5G50950] or FUM1 [AT2G47510]. KEGG R01082.
- ATP + Citrate + CoA -> ADP + Acetyl-Coenzyme A + Oxaloacetate + Orthophosphate in the cytosol. ATP-Cit lyase (EC 2.3.3.8), encoded by (ACLA-1 [AT1G10670] or ACLA-2 [AT1G60810] or ACLA-3 [AT1G09430]) and (ACLB-1 [AT3G06650] or ACLB-2 [AT5G49460]). KEGG R00352.

Genes: c-NAD-MDH2, c-NAD-MDH3, PMDH2, c-NAD-MDH1, mMDH1, mMDH2, ATCS, CSY5, ACO1, ACO3, ACO2, IDH1, IDH2, IDH-III, IDH-V, IDH-VI, AT5G55070, AT4G26910, AT5G08300, AT5G23250, AT2G20420, SDH1-1, SDH1-2, SDH2-1, SDH2-2, SDH2-3, SDH3-1, SDH3-2, SDH4, SDH5, SDH6, SDH7, SDH8, FUM1, FUM2, MDH, NAD-ME1, PMDH1, CSY3, CSY1, IDH-IV, ACLA-1, ACLA-2, ACLA-3, ACLB-1, ACLB-2

Subsystem: Citrate cycle (TCA cycle)